EMBL GEMs Butyrivibrio crossotus DSM 2876: Histidine metabolism
Organism: Butyrivibrio crossotus DSM 2876
10 reactions and 11 genes.
The model file names no subsystems; reactions are grouped by the subsystem or pathway that their identifiers have in BiGG, VMH, KEGG or MetaCyc, so a group may be only a fragment of its pathway.

reaction | equation | compartment | EC | gene rule | PMID
PRPPS: Phosphoribosylpyrophosphate synthetase | ATP + Alpha-D-Ribose 5-phosphate ⇌ AMP + H+ + 5-Phospho-alpha-D-ribose 1-diphosphate | cytosol | 2.7.6.1 | WP_005603112.1 or WP_040331621.1 | -
ATPPRT: ATP phosphoribosyltransferase | ATP + 5-Phospho-alpha-D-ribose 1-diphosphate → Diphosphate + 1-(5-Phosphoribosyl)-ATP | cytosol | 2.4.2.17 | hisG | -
PRATPP: Phosphoribosyl-ATP pyrophosphatase | H2O + 1-(5-Phosphoribosyl)-ATP → H+ + Diphosphate + 1-(5-Phosphoribosyl)-AMP | cytosol | 3.6.1.31 | - | -
PRAMPC: Phosphoribosyl-AMP cyclohydrolase | H2O + 1-(5-Phosphoribosyl)-AMP → 1-(5-Phosphoribosyl)-5-[(5-phosphoribosylamino)methylideneamino]imidazole-4-carboxamide | cytosol | 3.5.4.19 | - | -
PRMICI: 1-(5-phosphoribosyl)-5-[(5-phosphoribosylamino)methylideneamino)imidazole-4-carboxamide isomerase | 1-(5-Phosphoribosyl)-5-[(5-phosphoribosylamino)methylideneamino]imidazole-4-carboxamide ⇌ 5-[(5-phospho-1-deoxyribulos-1-ylamino)methylideneamino]-1-(5-phosphoribosyl)imidazole-4-carboxamide | cytosol | 5.3.1.16 | hisA | -
IG3PS: Imidazole-glycerol-3-phosphate synthase | L-Glutamine + 5-[(5-phospho-1-deoxyribulos-1-ylamino)methylideneamino]-1-(5-phosphoribosyl)imidazole-4-carboxamide → 5-Amino-1-(5-Phospho-D-ribosyl)imidazole-4-carboxamide + D-erythro-1-(Imidazol-4-yl)glycerol 3-phosphate + L-Glutamate + H+ | cytosol | 4.1.3.- | hisH or hisF or (hisH and hisF) | -
IGPDH: Imidazoleglycerol-phosphate dehydratase | D-erythro-1-(Imidazol-4-yl)glycerol 3-phosphate → H2O + 3-(Imidazol-4-yl)-2-oxopropyl phosphate | cytosol | 4.2.1.19 | hisB | -
HSTPT: Histidinol-phosphate transaminase | L-Glutamate + 3-(Imidazol-4-yl)-2-oxopropyl phosphate → 2-Oxoglutarate + L-Histidinol phosphate | cytosol | 2.6.1.9 | hisC | -
HISTP: Histidinol-phosphatase | H2O + L-Histidinol phosphate → L-Histidinol + Phosphate | cytosol | 3.1.3.15 | NQ527_RS06065 or WP_081445408.1 | -
HISTD: Histidinol dehydrogenase | H2O + L-Histidinol + 2 NAD+ → 3 H+ + L-Histidine + 2 NADH | cytosol | 1.1.1.23 | hisD | -